Spermidine Biosynthesis I (SMP0471393)

Organism: Sutterella wadsworthensis 3_1_45B
Category: Metabolite Pathway / Metabolic
Propagated by homology from SMP0002054

Description
Spermidine is formed from decarboxy-SAM and putrescine by catalyzing spermidine synthase (also knowns as polyamine aminopropyltransferase). The source of putrescine is transported from outside of cell by putrescine/spermidine ABC transporter. Decarboxy-SAM comes from S-Adenosylmethionine with catalyzation of adenosylmethionine decarboxylase and cofactors: pyruvic acid and magnesium. The other product of the aminopropyltransferase reaction is S-methyl-5'-thioadenosine (MTA), which can be recycled back to L-methionine in many organisms, but not in E. coli. Inhibition of E. coli adenosylmethionine decarboxylase by spermidine appears to be the most significant regulator of polyamine biosynthesis, probably limiting it when the intracellular spermidine concentration becomes excessive. In E. coli most intracellular spermidine is bound to nucleic acids and phospholipids. (EcoCyc)